One subsystem of GCF_900176115_Pa (hariszaf/metabolic_toy_model), a genome-scale metabolic model of an organism or community that the file does not name: 40 reactions and 24 genes.
The model file names no subsystems; reactions are grouped by the subsystem or pathway that their identifiers have in BiGG, VMH, KEGG or MetaCyc, so a group may be only a fragment of its pathway.

- 3-Hydroxypropanal + H+ + Nicotinamide adenine dinucleotide phosphate - reduced ⇌ 1,3-Propanediol + Nicotinamide adenine dinucleotide phosphate in the cytosol. 1,3-propanediol dehydrogenase, encoded by NZ_FWWR01000017_1_269.
- N-acetylmuramate 6-phosphate + H2O → N-Acetyl-D-glucosamine 6-phosphate + D-Lactate in the cytosol. N-acetylmuramate 6-phosphate hydrolase (EC 4.2.1.126), no gene assigned.
- N-Acetyl-D-glucosamine 6-phosphate + H2O → Acetate + D-Glucosamine 6-phosphate in the cytosol. N-acetylglucosamine-6-phosphate deacetylase (EC 3.5.1.25), no gene assigned.
- N-Acetyl-D-mannosamine 6-phosphate ⇌ N-Acetyl-D-glucosamine 6-phosphate in the cytosol. N-acetylmannosamine 6-phosphate epimerase (EC 5.1.3.9), no gene assigned.
- D-Glyceraldehyde + H+ + Nicotinamide adenine dinucleotide - reduced ⇌ Glycerol + Nicotinamide adenine dinucleotide in the cytosol. Alcohol dehydrogenase (glycerol) (EC 1.1.1.21, 1.1.1.72), encoded by NZ_FWWR01000014_1_35.
- Glycerol + Nicotinamide adenine dinucleotide → Dihydroxyacetone + H+ + Nicotinamide adenine dinucleotide - reduced in the cytosol. Glycerol dehydrogenase (EC 1.1.1.6), encoded by NZ_FWWR01000011_1_82.
- ATP + Glycerol → ADP + Glycerol 3-phosphate + H+ in the cytosol. Glycerol kinase (EC 2.7.1.30), encoded by NZ_FWWR01000014_1_21.
- Glycerol 3-phosphate + Nicotinamide adenine dinucleotide phosphate ⇌ Dihydroxyacetone phosphate + H+ + Nicotinamide adenine dinucleotide phosphate - reduced in the cytosol. Glycerol-3-phosphate dehydrogenase (NADP) (EC 1.1.1.94), encoded by NZ_FWWR01000009_1_468.
- L-Fuculose 1-phosphate ⇌ Dihydroxyacetone phosphate + L-Lactaldehyde in the cytosol. L-fuculose 1-phosphate aldolase (EC 4.1.2.17), encoded by NZ_FWWR01000009_1_104.
- H2O + L-Lactaldehyde + Nicotinamide adenine dinucleotide → 2 H+ + L-Lactate + Nicotinamide adenine dinucleotide - reduced in the cytosol. Lactaldehyde dehydrogenase (EC 1.2.1.22), encoded by NZ_FWWR01000014_1_35.
- Butanol + Nicotinamide adenine dinucleotide ⇌ Butanal + H+ + Nicotinamide adenine dinucleotide - reduced in the cytosol. Alcohol dehydrogenase (butanol) (EC 1.1.1.-), no gene assigned.
- H2O + Nicotinamide adenine dinucleotide + Phenylacetaldehyde ⇌ 2 H+ + Nicotinamide adenine dinucleotide - reduced + Phenylacetic acid in the cytosol. Aldehyde dehydrogenase (phenylacetaldehyde, NAD) (EC 1.2.1.39, 1.2.1.5), encoded by NZ_FWWR01000014_1_35.
- H2O + Nicotinamide adenine dinucleotide phosphate + Propanal → 2 H+ + Nicotinamide adenine dinucleotide phosphate - reduced + Propionate (n-C3:0) in the cytosol. Aldehyde dehydrogenase (propanal, NADP), encoded by NZ_FWWR01000014_1_35 or NZ_FWWR01000017_1_269.
- ATP + Coenzyme A + Propionate (n-C3:0) → ADP + Phosphate + Propanoyl-CoA in the cytosol. Acetate-CoA ligase (ADP-forming) (EC 6.2.1.13), no gene assigned.
- H2O + Oxaloacetate + Propanoyl-CoA → 2-Methylcitrate + Coenzyme A + H+ in the cytosol. 2-methylcitrate synthase (EC 2.3.3.5), no gene assigned.
- Phosphate + Propanoyl-CoA → Coenzyme A + Propanoyl phosphate in the cytosol. Phosphate acetyltransferase (EC 2.3.1.222, 2.3.1.8), encoded by NZ_FWWR01000009_1_1333 or NZ_FWWR01000013_1_13.
- ADP + Propanoyl phosphate ⇌ ATP + Propionate (n-C3:0) in the cytosol. Propionate kinase (EC 2.7.2.15), encoded by NZ_FWWR01000009_1_261.
- L-Arginine + H2O → L-Citrulline + Ammonium in the cytosol. Arginine deiminase (EC 3.5.3.6), encoded by NZ_FWWR01000009_1_437.
- ATP + Deoxyribose → 2-Deoxy-D-ribose 5-phosphate + ADP + H+ in the cytosol. Deoxyribokinase (EC 2.7.1.15), encoded by NZ_FWWR01000009_1_479.
- 2-Deoxy-D-ribose 5-phosphate → Acetaldehyde + Glyceraldehyde 3-phosphate in the cytosol. Deoxyribose-phosphate aldolase (EC 4.1.2.4), encoded by NZ_FWWR01000009_1_265.
- Acetaldehyde + H2O + Nicotinamide adenine dinucleotide → Acetate + 2 H+ + Nicotinamide adenine dinucleotide - reduced in the cytosol. Aldehyde dehydrogenase (acetaldehyde, NAD) (EC 1.2.1.3, 1.2.1.5), encoded by NZ_FWWR01000014_1_35.
- Acetaldehyde + H2O + Nicotinamide adenine dinucleotide phosphate → Acetate + 2 H+ + Nicotinamide adenine dinucleotide phosphate - reduced in the cytosol. Aldehyde dehydrogenase (acetaldehyde, NADP) (EC 1.2.1.-, 1.2.1.4, 1.2.1.5), encoded by NZ_FWWR01000014_1_35 or NZ_FWWR01000017_1_269.
- Hydroxypyruvate ⇌ 2-Hydroxy-3-oxopropanoate in the cytosol. Hydroxypyruvate isomerase (EC 5.3.1.22), no gene assigned.
- 2-Hydroxy-3-oxopropanoate + H+ + Nicotinamide adenine dinucleotide - reduced ⇌ (R)-Glycerate + Nicotinamide adenine dinucleotide in the cytosol. Tartronate semialdehyde reductase (EC 1.1.1.60), no gene assigned.
- H+ + Hydroxypyruvate + Nicotinamide adenine dinucleotide - reduced → (R)-Glycerate + Nicotinamide adenine dinucleotide in the cytosol. Hydroxypyruvate reductase (NADH) (EC 1.1.1.26, 1.1.1.29, 1.1.1.81), encoded by NZ_FWWR01000009_1_168 or NZ_FWWR01000009_1_892 or NZ_FWWR01000011_1_142.
- D-Mannonate + Nicotinamide adenine dinucleotide ⇌ D-Fructuronate + H+ + Nicotinamide adenine dinucleotide - reduced in the cytosol. Mannonate oxidoreductase (EC 1.1.1.57), no gene assigned.
- Methylisocitrate ⇌ Pyruvate + Succinate in the cytosol. Methylisocitrate lyase (EC 4.1.3.30), no gene assigned.
- 3-Methylbutanoic acid + Succinyl-CoA ⇌ Isovaleryl-CoA + Succinate in the cytosol. 3-oxoacid CoA-transferase (Succinyl-CoA: 3-methylbutanoate), encoded by NZ_FWWR01000006_1_4.
- Flavin adenine dinucleotide oxidized + Isovaleryl-CoA ⇌ 3-Methylbut-2-enoyl-CoA + Flavin adenine dinucleotide reduced in the cytosol. 3-Methylbutanoyl-CoA:(acceptor) 2,3-oxidoreductase (EC 1.3.8.4, 1.3.8.7, 1.3.99.10), no gene assigned.
- H+ + (S)-Methylmalonyl-CoA → CO2 + Propanoyl-CoA in the cytosol. Methylmalonyl-CoA decarboxylase (EC 4.1.1.41, 4.1.1.9), no gene assigned.
- D-Mannonate → 2-Dehydro-3-deoxy-D-gluconate + H2O in the cytosol. D-mannonate hydrolyase (EC 4.2.1.8), encoded by NZ_FWWR01000017_1_268.
- 2-Dehydro-3-deoxy-D-gluconate + ATP → 2-Dehydro-3-deoxy-D-gluconate 6-phosphate + ADP + H+ in the cytosol. 2-dehydro-3-deoxygluconokinase (EC 2.7.1.178, 2.7.1.45), no gene assigned.
- 2-Oxobutanoate + Coenzyme A → Formate + Propanoyl-CoA in the cytosol. 2-Oxobutanoate formate lyase (EC 2.3.1.54), encoded by NZ_FWWR01000017_1_275 or (NZ_FWWR01000009_1_1320 and NZ_FWWR01000009_1_1321).
- D-Glucose 1-phosphate ⇌ D-Glucose 6-phosphate in the cytosol. Phosphoglucomutase (EC 5.4.2.2, 5.4.2.5, 5.4.2.8), encoded by NZ_FWWR01000011_1_309 or NZ_FWWR01000017_1_121.
- D-Mannose 1-phosphate ⇌ D-Mannose 6-phosphate in the cytosol. Phosphomannomutase (EC 5.4.2.8), encoded by NZ_FWWR01000014_1_41.
- ATP + D-Ribose → ADP + H+ + Alpha-D-Ribose 5-phosphate in the cytosol. Ribokinase (EC 2.7.1.15), encoded by NZ_FWWR01000009_1_479.
- Gamma-glutamyl-gamma-butyraldehyde + H2O + Nicotinamide adenine dinucleotide phosphate ⇌ Gamma-glutamyl-gamma aminobutyric acid + 2 H+ + Nicotinamide adenine dinucleotide phosphate - reduced in the cytosol. Gamma-glutamyl-gamma aminobutyric acid dehydrogenase (EC 1.2.1.-), no gene assigned.
- Gamma-glutamyl-gamma aminobutyric acid + H2O → 4-Aminobutanoate + L-Glutamate in the cytosol. Gamma-glutamyl-gamma-aminobutyric acid hydrolase (EC 3.5.1.94), encoded by NZ_FWWR01000011_1_281.
- ATP + L-Glutamate + Putrescine → ADP + Gamma-glutamyl-putrescine + H+ + Phosphate in the cytosol. Gamma glutamyl putrescine synthase (EC 6.3.1.11), no gene assigned.
- Gamma-glutamyl-putrescine + H2O + O2 → Gamma-glutamyl-gamma-butyraldehyde + Hydrogen peroxide + Ammonium in the cytosol. Gamma glutamyl putrescine oxidase, no gene assigned.

Subsystem: Alternate Carbon Metabolism